Pathway: Pyrimidine metabolism - Burkholderia pseudomallei 1026b
KEGG pathway bpz00240
Organism: Burkholderia pseudomallei 1026b (Prokaryotes > Bacteria > Betaproteobacteria > Burkholderia)
Derived from the reference map by orthology, which does not show that the pathway is active here.
Only part of this genome's gene assignments is listed here.
Class: Metabolism > Nucleotide metabolism

[Pyrimidine deoxyribonucleotide biosynthesis, UDP => dTTP (module M00938, complete in this genome)]
Step 1: UDP => dUDP. dUDP + Thioredoxin disulfide + H2O <=> Thioredoxin + UDP (R02018, EC 1.17.4.1). Catalysed by ribonucleoside-diphosphate reductase alpha chain: BP1026B_I0316, BP1026B_II0533, BP1026B_II2460; ribonucleoside-diphosphate reductase beta chain: nrdB (BP1026B_I0317).
Step 2: dUDP <=> dUTP. ATP + dUDP <=> ADP + dUTP (R02331, EC 2.7.4.6). Catalysed by nucleoside-diphosphate kinase: ndk (BP1026B_I1446).
Step 3: dUTP => dUMP. dUTP + H2O <=> dUMP + Diphosphate (R02100, EC 3.6.1.23). Catalysed by dUTP diphosphatase: dut (BP1026B_I2637).
Step 4: dUMP => dTMP. dUMP + 5,10-Methylenetetrahydrofolate <=> Dihydrofolate + dTMP (R02101, EC 2.1.1.45). Catalysed by thymidylate synthase: thyA (BP1026B_I0839), BP1026B_II1167.
Step 5: dTMP => dTDP. ATP + dTMP <=> ADP + dTDP (R02094, EC 2.7.4.9). Catalysed by dTMP kinase: tmk (BP1026B_I1371).
Step 6: dTDP <=> dTTP. ATP + dTDP <=> ADP + dTTP (R02093, EC 2.7.4.6). Catalysed by nucleoside-diphosphate kinase: ndk.

[Pyrimidine ribonucleotide biosynthesis, UMP => UDP/UTP,CDP/CTP (module M00052, complete in this genome)]
Step 1: UMP <=> UDP. ATP + UMP <=> ADP + UDP (R00158, EC 2.7.4.22). Catalysed by uridylate kinase: pyrH (BP1026B_I1238).
Step 2: UDP <=> UTP. ATP + UDP <=> ADP + UTP (R00156, EC 2.7.4.6). Catalysed by nucleoside-diphosphate kinase: ndk.
Step 3: UTP => CTP. ATP + UTP + Ammonia <=> ADP + Orthophosphate + CTP (R00571, EC 6.3.4.2). Catalysed by CTP synthase: pyrG (BP1026B_I1058). Alternatively: ATP + UTP + L-Glutamine + H2O <=> ADP + Orthophosphate + CTP + L-Glutamate (R00573, EC 6.3.4.2). Catalysed by CTP synthase: pyrG.
Step 4: CTP <=> CDP. ATP + CDP <=> ADP + CTP (R00570, EC 2.7.4.6). Catalysed by nucleoside-diphosphate kinase: ndk.

[Deoxyribonucleotide biosynthesis, ADP/GDP/CDP/UDP => dATP/dGTP/dCTP/dUTP (module M00053, complete in this genome)]
Step 1: ADP => dADP. dADP + Thioredoxin disulfide + H2O <=> Thioredoxin + ADP (R02017, EC 1.17.4.1). Catalysed by ribonucleoside-diphosphate reductase alpha chain: BP1026B_I0316, BP1026B_II0533, BP1026B_II2460; ribonucleoside-diphosphate reductase beta chain: nrdB.
Step 2: dADP => dATP. ATP + dADP <=> ADP + dATP (R01137, EC 2.7.4.6). Catalysed by nucleoside-diphosphate kinase: ndk.
Step 3: New starting compound: GDP => dGDP. dGDP + Thioredoxin disulfide + H2O <=> GDP + Thioredoxin (R02019, EC 1.17.4.1). Catalysed by ribonucleoside-diphosphate reductase alpha chain: BP1026B_I0316, BP1026B_II0533, BP1026B_II2460; ribonucleoside-diphosphate reductase beta chain: nrdB.
Step 4: dGDP => dGTP. ATP + dGDP <=> ADP + dGTP (R01857, EC 2.7.4.6). Catalysed by nucleoside-diphosphate kinase: ndk.
Step 5: New starting compound: CDP => dCDP. dCDP + Thioredoxin disulfide + H2O <=> Thioredoxin + CDP (R02024, EC 1.17.4.1). Catalysed by ribonucleoside-diphosphate reductase alpha chain: BP1026B_I0316, BP1026B_II0533, BP1026B_II2460; ribonucleoside-diphosphate reductase beta chain: nrdB.
Step 6: dCDP <=> dCTP. ATP + dCDP <=> ADP + dCTP (R02326, EC 2.7.4.6). Catalysed by nucleoside-diphosphate kinase: ndk.
Step 7: New starting compound: UDP => dUDP. Reaction R02018 (BP1026B_I0316, BP1026B_II0533, BP1026B_II2460, nrdB), as in step 1 of module M00938.
Step 8: dUDP <=> dUTP. Reaction R02331 (ndk), as in step 2 of module M00938.

[De novo pyrimidine biosynthesis, glutamine (+ PRPP) => UMP (module M00051, partly present)]
Step 1: L-Glutamine => Carbamoyl phosphate. 2 ATP + L-Glutamine + HCO3- + H2O <=> 2 ADP + Orthophosphate + L-Glutamate + Carbamoyl phosphate (R00575, EC 6.3.5.5). Catalysed by carbamoyl-phosphate synthase large subunit: carB (BP1026B_I2187); carbamoyl-phosphate synthase small subunit: carA (BP1026B_I2189).
Step 2: Carbamoyl phosphate => N-Carbamoyl-L-aspartate. Carbamoyl phosphate + L-Aspartate <=> Orthophosphate + N-Carbamoyl-L-aspartate (R01397, EC 2.1.3.2). Catalysed by aspartate carbamoyltransferase catalytic subunit: pyrB (BP1026B_I0629), BP1026B_II1274.
Step 3: N-Carbamoyl-L-aspartate <=> (S)-Dihydroorotate. (S)-Dihydroorotate + H2O <=> N-Carbamoyl-L-aspartate (R01993, EC 3.5.2.3). Catalysed by dihydroorotase: pyrC (BP1026B_I0396), pyrX (BP1026B_I0630).
Step 4: (S)-Dihydroorotate <=> Orotate. (S)-Dihydroorotate + Quinone <=> Orotate + Hydroquinone (R01868, EC 1.3.5.2). Catalysed by dihydroorotate dehydrogenase: pyrD (BP1026B_I1827).
Step 5: Orotate + 5-Phospho-alpha-D-ribose 1-diphosphate <=> Orotidine 5'-phosphate. Orotidine 5'-phosphate + Diphosphate <=> Orotate + 5-Phospho-alpha-D-ribose 1-diphosphate (R01870, EC 2.4.2.10). Catalysed by orotate phosphoribosyltransferase: pyrE (BP1026B_I3485).
Step 6: Orotidine 5'-phosphate => UMP. Orotidine 5'-phosphate <=> UMP + CO2 (R00965, EC 4.1.1.23). Catalysed by orotidine-5'-phosphate decarboxylase: pyrF (BP1026B_I0346).

[Further reactions]
3-Ureidopropionate => beta-Alanine. 3-Ureidopropionate + H2O <=> beta-Alanine + CO2 + Ammonia (R00905, EC 3.5.1.6). Catalysed by beta-ureidopropionase / N-carbamoyl-L-amino-acid hydrolase: BP1026B_I1631, BP1026B_I2459.
(R)-3-Ureidoisobutyrate => (R)-3-Amino-2-methylpropanoate. (R)-3-Ureidoisobutyrate + H2O <=> (R)-3-Amino-2-methylpropanoate + CO2 + Ammonia (R04666, EC 3.5.1.6). Catalysed by beta-ureidopropionase / N-carbamoyl-L-amino-acid hydrolase: BP1026B_I1631, BP1026B_I2459.
3-Oxopropanoate => 3-Hydroxypropanoate. 3-Hydroxypropanoate + NADP+ <=> 3-Oxopropanoate + NADPH + H+ (R09289, EC 1.1.1.-). Catalysed by 3-hydroxy acid dehydrogenase / malonic semialdehyde reductase: BP1026B_I0554.
Uracil => UMP. UMP + Diphosphate <=> Uracil + 5-Phospho-alpha-D-ribose 1-diphosphate (R00966, EC 2.4.2.9). Catalysed by uracil phosphoribosyltransferase: upp (BP1026B_I2390); pyrimidine operon attenuation protein / uracil phosphoribosyltransferase: pyrR (BP1026B_I0628).
UMP => Uridine. UMP + H2O <=> Uridine + Orthophosphate (R00963, EC 3.1.3.5). Catalysed by 5'/3'-nucleotidase: surE (BP1026B_I1436).
dUMP => dUDP. ATP + dUMP <=> ADP + dUDP (R02098, EC 2.7.4.9). Catalysed by dTMP kinase: tmk.
dUMP => Deoxyuridine. dUMP + H2O <=> Deoxyuridine + Orthophosphate (R02102, EC 3.1.3.5). Catalysed by 5'/3'-nucleotidase: surE.
Deoxyuridine <=> Uracil. Deoxyuridine + Orthophosphate <=> Uracil + 2-Deoxy-D-ribose 1-phosphate (R02484, EC 2.4.2.4). Catalysed by thymidine phosphorylase: deoA (BP1026B_II2103).
dTMP => Thymidine. dTMP + H2O <=> Thymidine + Orthophosphate (R01569, EC 3.1.3.5). Catalysed by 5'/3'-nucleotidase: surE.
Thymidine <=> Thymine + 2-Deoxy-D-ribose 1-phosphate. Thymidine + Orthophosphate <=> Thymine + 2-Deoxy-D-ribose 1-phosphate (R01570, EC 2.4.2.4). Catalysed by thymidine phosphorylase: deoA.
dTTP => dTMP. dTTP + H2O <=> dTMP + Diphosphate (R11323, EC 3.6.1.-). Catalysed by nucleoside triphosphate pyrophosphatase: maf (BP1026B_I2397).
UTP => UMP. UTP + H2O <=> UMP + Diphosphate (R00662, EC 3.6.1.-). Catalysed by nucleoside triphosphate pyrophosphatase: maf.
UTP => dUTP. UTP + Formate <=> dUTP + CO2 + H2O (R11635, EC 1.1.98.6). Catalysed by ribonucleoside-triphosphate reductase (formate): BP1026B_I0970.
CTP => CMP. CTP + H2O <=> CMP + Diphosphate (R00515, EC 3.6.1.-). Catalysed by nucleoside triphosphate pyrophosphatase: maf.
Cytosine => Uracil. Cytosine + H2O <=> Uracil + Ammonia (R00974, EC 3.5.4.1). Catalysed by cytosine/creatinine deaminase: codA (BP1026B_II0835).
CMP => Cytidine. CMP + H2O <=> Cytidine + Orthophosphate (R00511, EC 3.1.3.5). Catalysed by 5'/3'-nucleotidase: surE.
CMP <=> CDP. ATP + CMP <=> ADP + CDP (R00512, EC 2.7.4.25). Catalysed by CMP/dCMP kinase: cmk (BP1026B_I0797).
dCMP => Deoxycytidine. dCMP + H2O <=> Deoxycytidine + Orthophosphate (R01664, EC 3.1.3.5). Catalysed by 5'/3'-nucleotidase: surE.
dCMP <=> dCDP. ATP + dCMP <=> ADP + dCDP (R01665, EC 2.7.4.25). Catalysed by CMP/dCMP kinase: cmk.
2'-Deoxy-5-hydroxymethylcytidine-5'-diphosphate => 2'-Deoxy-5-hydroxymethylcytidine-5'-triphosphate. 2'-Deoxy-5-hydroxymethylcytidine-5'-diphosphate + ATP <=> 2'-Deoxy-5-hydroxymethylcytidine-5'-triphosphate + ADP (R00139, EC 2.7.4.6). Catalysed by nucleoside-diphosphate kinase: ndk.
Deoxycytidine => Deoxyuridine. Deoxycytidine + H2O <=> Deoxyuridine + Ammonia (R02485, EC 3.5.4.5). Catalysed by cytidine deaminase: cdd (BP1026B_II2102).
dCTP => dUTP. dCTP + H2O <=> dUTP + Ammonia (R02325, EC 3.5.4.13). Catalysed by dCTP deaminase: dcd (BP1026B_I2536).
Cytidine => Uridine. Cytidine + H2O <=> Uridine + Ammonia (R01878, EC 3.5.4.5). Catalysed by cytidine deaminase: cdd.
CTP => dCTP. CTP + Formate <=> dCTP + CO2 + H2O (R11636, EC 1.1.98.6). Catalysed by ribonucleoside-triphosphate reductase (formate): BP1026B_I0970.
5-Methylcytosine => Thymine. 5-Methylcytosine + H2O <=> Thymine + Ammonia (R01411, EC 3.5.4.1). Catalysed by cytosine/creatinine deaminase: codA.
2',3'-Cyclic UMP => 3'-UMP. 2',3'-Cyclic UMP + H2O <=> 3'-UMP (R03538, EC 3.1.4.16). Catalysed by 2',3'-cyclic-nucleotide 2'-phosphodiesterase / 3'-nucleotidase: cpdB (BP1026B_I3106).
3'-UMP => Uridine. 3'-UMP + H2O <=> Uridine + Orthophosphate (R01877, EC 3.1.3.6). Catalysed by 2',3'-cyclic-nucleotide 2'-phosphodiesterase / 3'-nucleotidase: cpdB; 5'/3'-nucleotidase: surE.
2',3'-Cyclic CMP => 3'-CMP. 2',3'-Cyclic CMP + H2O <=> 3'-CMP (R03929, EC 3.1.4.16). Catalysed by 2',3'-cyclic-nucleotide 2'-phosphodiesterase / 3'-nucleotidase: cpdB.
3'-CMP => Cytidine. 3'-CMP + H2O <=> Cytidine + Orthophosphate (R02370, EC 3.1.3.6). Catalysed by 2',3'-cyclic-nucleotide 2'-phosphodiesterase / 3'-nucleotidase: cpdB; 5'/3'-nucleotidase: surE.

[Modules complete in this genome]
Pyrimidine ribonucleotide biosynthesis, UMP => UDP/UTP,CDP/CTP (M00052)
Deoxyribonucleotide biosynthesis, ADP/GDP/CDP/UDP => dATP/dGTP/dCTP/dUTP (M00053)
Pyrimidine deoxyribonucleotide biosynthesis, UDP => dTTP (M00938)
